Transport, periplasmatic in Escherichia coli p0305293 11 (part 2 of 6)
Subsystem of AGORA2 Escherichia coli p0305293 11, a genome-scale metabolic model of Escherichia coli p0305293 11, version 2.01. It holds 1143 reactions.

176. Adenosylcobalamin diffusion extracellular to periplasm (ADOCBLtex)
   Adenosylcobalamin [extracellular space] <-> Adenosylcobalamin [periplasm]

177. Adenosylcobalamin transport via ABC system, periplasmatic (ADOCBLabcpp)
   Adenosylcobalamin [periplasm] + ATP [cytosol] + H2O [cytosol] -> Adenosylcobalamin [cytosol] + ADP [cytosol] + H+ [cytosol] + phosphate [cytosol]

178. Release of B12 by SIMPle Diffusion, periplasmatic (CBLTDepp)
   Adenosylcobalamin [cytosol] -> Adenosylcobalamin [periplasm]

179. 2-Oxoglutarate diffusion extracellular to periplasm (AKGtex)
   2-Oxoglutarate [extracellular space] <-> 2-Oxoglutarate [periplasm]

180. 2-oxoglutarate reversible transport via symport, periplasmatic (AKGt2rpp)
   2-Oxoglutarate [periplasm] + H+ [periplasm] <-> 2-Oxoglutarate [cytosol] + H+ [cytosol]

181. L-alanyl-L-aspartate diffusion extracellular to periplasm (ALAASPtex)
   L-alanyl-L-aspartate [extracellular space] <-> L-alanyl-L-aspartate [periplasm]

182. L-alanyl-L-aspartate transport via ABC system, periplasmatic (ALAASPabcpp)
   L-alanyl-L-aspartate [periplasm] + ATP [cytosol] + H2O [cytosol] -> ADP [cytosol] + L-alanyl-L-aspartate [cytosol] + H+ [cytosol] + phosphate [cytosol]

183. L-alanyl-L-glutamine diffusion extracellular to periplasm (ALAGLNtex)
   L-alanyl-L-glutamine [extracellular space] <-> L-alanyl-L-glutamine [periplasm]

184. L-alanyl-L-glutamine transport via ABC system, periplasmatic (ALAGLNabcpp)
   L-alanyl-L-glutamine [periplasm] + ATP [cytosol] + H2O [cytosol] -> ADP [cytosol] + L-alanyl-L-glutamine [cytosol] + H+ [cytosol] + phosphate [cytosol]

185. L-alanyl-L-glutamate diffusion extracellular to periplasm (ALAGLUtex)
   L-alanyl-L-glutamate [extracellular space] <-> L-alanyl-L-glutamate [periplasm]

186. L-alanyl-L-glutamate transport via ABC system, periplasmatic (ALAGLUabcpp)
   L-alanyl-L-glutamate [periplasm] + ATP [cytosol] + H2O [cytosol] -> ADP [cytosol] + L-alanyl-L-glutamate [cytosol] + H+ [cytosol] + phosphate [cytosol]

187. L-alanylglycine diffusion extracellular to periplasm (ALAGLYtex)
   L-alanylglycine [extracellular space] <-> L-alanylglycine [periplasm]

188. L-alanylglycine transport via ABC system, periplasmatic (ALAGLYabcpp)
   L-alanylglycine [periplasm] + ATP [cytosol] + H2O [cytosol] -> ADP [cytosol] + L-alanylglycine [cytosol] + H+ [cytosol] + phosphate [cytosol]

189. L-alanyl-L-histidine diffusion extracellular to periplasm (ALAHIStex)
   L-alanyl-L-histidine [extracellular space] <-> L-alanyl-L-histidine [periplasm]

190. L-alanyl-L-histidine transport via ABC system, periplasmatic (ALAHISabcpp)
   L-alanyl-L-histidine [periplasm] + ATP [cytosol] + H2O [cytosol] -> ADP [cytosol] + L-alanyl-L-histidine [cytosol] + H+ [cytosol] + phosphate [cytosol]

191. L-alanyl-L-leucine diffusion extracellular to periplasm (ALALEUtex)
   L-alanyl-L-leucine [extracellular space] <-> L-alanyl-L-leucine [periplasm]

192. L-alanyl-L-leucine transport via ABC system, periplasmatic (ALALEUabcpp)
   L-alanyl-L-leucine [periplasm] + ATP [cytosol] + H2O [cytosol] -> ADP [cytosol] + L-alanyl-L-leucine [cytosol] + H+ [cytosol] + phosphate [cytosol]

193. L-alanyl-L-threonine diffusion extracellular to periplasm (ALATHRtex)
   L-alanyl-L-threonine [extracellular space] <-> L-alanyl-L-threonine [periplasm]

194. L-alanyl-L-threonine transport via ABC system, periplasmatic (ALATHRabcpp)
   L-alanyl-L-threonine [periplasm] + ATP [cytosol] + H2O [cytosol] -> ADP [cytosol] + L-alanyl-L-threonine [cytosol] + H+ [cytosol] + phosphate [cytosol]

195. D-alanine diffusion extracellular to periplasm (ALA_Dtex)
   D-alanine [extracellular space] <-> D-alanine [periplasm]

196. D-Alanine Transport via Proton Symport, periplasmatic (DALAt2rpp)
   D-alanine [periplasm] + H+ [periplasm] <-> D-alanine [cytosol] + H+ [cytosol]

197. L-alanine diffusion extracellular to periplasm (ALA_Ltex)
   L-alanine [extracellular space] <-> L-alanine [periplasm]

198. Transport of Alanine via Pat4, periplasmatic (ALAPAT4tepp)
   L-alanine [periplasm] <-> L-alanine [cytosol]

199. L-alanine transport in via proton symport, periplasmatic (ALAt2pp)
   L-alanine [periplasm] + H+ [periplasm] -> L-alanine [cytosol] + H+ [cytosol]

200. Allantoin diffusion extracellular to periplasm (ALLTNtex)
   Allantoin [extracellular space] <-> Allantoin [periplasm]

201. Allatoin transport in via proton symport, periplasmatic (ALLTNt2rpp)
   Allantoin [periplasm] + H+ [periplasm] <-> Allantoin [cytosol] + H+ [cytosol]

202. 4-Hydroxyalprazolam Glucuronide diffusion extracellular to periplasm (ALPZ_4OH_GLCtex)
   4-Hydroxyalprazolam Glucuronide [extracellular space] <-> 4-Hydroxyalprazolam Glucuronide [periplasm]

203. Glucuronate transport in via proton symport 4-Hydroxyalprazolam Glucuronide, periplasmatic (ALPZ_4OH_GLCt2pp)
   4-Hydroxyalprazolam Glucuronide [periplasm] + H+ [periplasm] -> 4-Hydroxyalprazolam Glucuronide [cytosol] + H+ [cytosol]

204. beta-glucuronidase reaction product export 4-Hydroxyalprazolam, periplasmatic (ALPZ_4OHtepp)
   4-Hydroxyalprazolam [cytosol] -> 4-Hydroxyalprazolam [periplasm]

205. 4-Hydroxyalprazolam diffusion extracellular to periplasm (ALPZ_4OHtex)
   4-Hydroxyalprazolam [extracellular space] <-> 4-Hydroxyalprazolam [periplasm]

206. Alpha-Hydroxyalprazolam Glucuronide diffusion extracellular to periplasm (ALPZ_AOH_GLCtex)
   Alpha-Hydroxyalprazolam Glucuronide [extracellular space] <-> Alpha-Hydroxyalprazolam Glucuronide [periplasm]

207. Glucuronate transport in via proton symport Alpha-Hydroxyalprazolam Glucuronide, periplasmatic (ALPZ_AOH_GLCt2pp)
   Alpha-Hydroxyalprazolam Glucuronide [periplasm] + H+ [periplasm] -> Alpha-Hydroxyalprazolam Glucuronide [cytosol] + H+ [cytosol]

208. beta-glucuronidase reaction product export Alpha-Hydroxyalprazolam, periplasmatic (ALPZ_AOHtepp)
   Alpha-Hydroxyalprazolam [cytosol] -> Alpha-Hydroxyalprazolam [periplasm]

209. Alpha-Hydroxyalprazolam diffusion extracellular to periplasm (ALPZ_AOHtex)
   Alpha-Hydroxyalprazolam [extracellular space] <-> Alpha-Hydroxyalprazolam [periplasm]

210. Desmethylalfentanil Glucuronide (AM14 Glucuronide) diffusion extracellular to periplasm (AM14_GLCtex)
   Desmethylalfentanil Glucuronide (AM14 Glucuronide) [extracellular space] <-> Desmethylalfentanil Glucuronide (AM14 Glucuronide) [periplasm]

211. Glucuronate transport in via proton symport Desmethylalfentanil Glucuronide (AM14 Glucuronide), periplasmatic (AM14_GLCt2pp)
   Desmethylalfentanil Glucuronide (AM14 Glucuronide) [periplasm] + H+ [periplasm] -> Desmethylalfentanil Glucuronide (AM14 Glucuronide) [cytosol] + H+ [cytosol]

212. beta-glucuronidase reaction product export Desmethylalfentanil (AM14), periplasmatic (AM14tepp)
   Desmethylalfentanil (AM14) [cytosol] -> Desmethylalfentanil (AM14) [periplasm]

213. Desmethylalfentanil (AM14) diffusion extracellular to periplasm (AM14tex)
   Desmethylalfentanil (AM14) [extracellular space] <-> Desmethylalfentanil (AM14) [periplasm]

214. beta-glucuronidase reaction product export AM1c (cyclosporine), periplasmatic (AM1CCStepp)
   AM1c (cyclosporine) [cytosol] -> AM1c (cyclosporine) [periplasm]

215. AM1c (cyclosporine) diffusion extracellular to periplasm (AM1CCStex)
   AM1c (cyclosporine) [extracellular space] <-> AM1c (cyclosporine) [periplasm]

216. AM1c-glucuronide (cyclosporine) diffusion extracellular to periplasm (AM1CGLCtex)
   AM1c-glucuronide (cyclosporine) [extracellular space] <-> AM1c-glucuronide (cyclosporine) [periplasm]

217. Glucuronate transport in via proton symport AM1c-glucuronide (cyclosporine), periplasmatic (AM1CGLCt2pp)
   AM1c-glucuronide (cyclosporine) [periplasm] + H+ [periplasm] -> AM1c-glucuronide (cyclosporine) [cytosol] + H+ [cytosol]

218. N-(4-Hydroxyphenyl)Propanamide Glucuronide (AM5 Glucuronide) diffusion extracellular to periplasm (AM5_GLCtex)
   N-(4-Hydroxyphenyl)Propanamide Glucuronide (AM5 Glucuronide) [extracellular space] <-> N-(4-Hydroxyphenyl)Propanamide Glucuronide (AM5 Glucuronide) [periplasm]

219. Glucuronate transport in via proton symport N-(4-Hydroxyphenyl)Propanamide Glucuronide (AM5 Glucuronide), periplasmatic (AM5_GLCt2pp)
   N-(4-Hydroxyphenyl)Propanamide Glucuronide (AM5 Glucuronide) [periplasm] + H+ [periplasm] -> N-(4-Hydroxyphenyl)Propanamide Glucuronide (AM5 Glucuronide) [cytosol] + H+ [cytosol]

220. beta-glucuronidase reaction product export N-(4-Hydroxyphenyl)Propanamide (AM5), periplasmatic (AM5tepp)
   N-(4-Hydroxyphenyl)Propanamide (AM5) [cytosol] -> N-(4-Hydroxyphenyl)Propanamide (AM5) [periplasm]

221. N-(4-Hydroxyphenyl)Propanamide (AM5) diffusion extracellular to periplasm (AM5tex)
   N-(4-Hydroxyphenyl)Propanamide (AM5) [extracellular space] <-> N-(4-Hydroxyphenyl)Propanamide (AM5) [periplasm]

222. Desmethylnoralfentanil Glucuronide (AM6 Glucuronide) diffusion extracellular to periplasm (AM6_GLCtex)
   Desmethylnoralfentanil Glucuronide (AM6 Glucuronide) [extracellular space] <-> Desmethylnoralfentanil Glucuronide (AM6 Glucuronide) [periplasm]

223. Glucuronate transport in via proton symport Desmethylnoralfentanil Glucuronide (AM6 Glucuronide), periplasmatic (AM6_GLCt2pp)
   Desmethylnoralfentanil Glucuronide (AM6 Glucuronide) [periplasm] + H+ [periplasm] -> Desmethylnoralfentanil Glucuronide (AM6 Glucuronide) [cytosol] + H+ [cytosol]

224. beta-glucuronidase reaction product export Desmethylnoralfentanil (AM6), periplasmatic (AM6tepp)
   Desmethylnoralfentanil (AM6) [cytosol] -> Desmethylnoralfentanil (AM6) [periplasm]

225. Desmethylnoralfentanil (AM6) diffusion extracellular to periplasm (AM6tex)
   Desmethylnoralfentanil (AM6) [extracellular space] <-> Desmethylnoralfentanil (AM6) [periplasm]

226. Carboxylamiodarone Glucuronide (M19) diffusion extracellular to periplasm (AMIO_C_GLCtex)
   Carboxylamiodarone Glucuronide (M19) [extracellular space] <-> Carboxylamiodarone Glucuronide (M19) [periplasm]

227. Glucuronate transport in via proton symport Carboxylamiodarone Glucuronide (M19), periplasmatic (AMIO_C_GLCt2pp)
   Carboxylamiodarone Glucuronide (M19) [periplasm] + H+ [periplasm] -> Carboxylamiodarone Glucuronide (M19) [cytosol] + H+ [cytosol]

228. beta-glucuronidase reaction product export Carboxylamiodarone (M12), periplasmatic (AMIO_Ctepp)
   Carboxylamiodarone (M12) [cytosol] -> Carboxylamiodarone (M12) [periplasm]

229. Carboxylamiodarone (M12) diffusion extracellular to periplasm (AMIO_Ctex)
   Carboxylamiodarone (M12) [extracellular space] <-> Carboxylamiodarone (M12) [periplasm]

230. Amiodarone Glucuronide (M16) diffusion extracellular to periplasm (AMIO_GLCtex)
   Amiodarone Glucuronide (M16) [extracellular space] <-> Amiodarone Glucuronide (M16) [periplasm]

231. Glucuronate transport in via proton symport Amiodarone Glucuronide (M16), periplasmatic (AMIO_GLCt2pp)
   Amiodarone Glucuronide (M16) [periplasm] + H+ [periplasm] -> Amiodarone Glucuronide (M16) [cytosol] + H+ [cytosol]

232. beta-glucuronidase reaction product export Amiodarone, periplasmatic (AMIOtepp)
   Amiodarone [cytosol] -> Amiodarone [periplasm]

233. Amiodarone diffusion extracellular to periplasm (AMIOtex)
   Amiodarone [extracellular space] <-> Amiodarone [periplasm]

234. Amantadine M6 Glucuronide diffusion extracellular to periplasm (AMNTD_M6_GLCtex)
   Amantadine M6 Glucuronide [extracellular space] <-> Amantadine M6 Glucuronide [periplasm]

235. Glucuronate transport in via proton symport Amantadine M6 Glucuronide, periplasmatic (AMNTD_M6_GLCt2pp)
   Amantadine M6 Glucuronide [periplasm] + H+ [periplasm] -> Amantadine M6 Glucuronide [cytosol] + H+ [cytosol]

236. beta-glucuronidase reaction product export Oxidation Product Of M3 M6, periplasmatic (AMNTD_M6tepp)
   Oxidation Product Of M3 M6 [cytosol] -> Oxidation Product Of M3 M6 [periplasm]

237. Oxidation Product Of M3 M6 diffusion extracellular to periplasm (AMNTD_M6tex)
   Oxidation Product Of M3 M6 [extracellular space] <-> Oxidation Product Of M3 M6 [periplasm]

238. 4-Aminobenzoylglycine Glucuronide diffusion extracellular to periplasm (AMN_B_GLY_GLCtex)
   4-Aminobenzoylglycine Glucuronide [extracellular space] <-> 4-Aminobenzoylglycine Glucuronide [periplasm]

239. Glucuronate transport in via proton symport 4-Aminobenzoylglycine Glucuronide, periplasmatic (AMN_B_GLY_GLCt2pp)
   4-Aminobenzoylglycine Glucuronide [periplasm] + H+ [periplasm] -> 4-Aminobenzoylglycine Glucuronide [cytosol] + H+ [cytosol]

240. beta-glucuronidase reaction product export 4-Aminobenzoylglycine, periplasmatic (AMN_B_GLYtepp)
   4-Aminobenzoylglycine [cytosol] -> 4-Aminobenzoylglycine [periplasm]

241. 4-Aminobenzoylglycine diffusion extracellular to periplasm (AMN_B_GLYtex)
   4-Aminobenzoylglycine [extracellular space] <-> 4-Aminobenzoylglycine [periplasm]

242. 7-Amino Nitrozepam diffusion extracellular to periplasm (ANZPtex)
   7-Amino Nitrozepam [extracellular space] <-> 7-Amino Nitrozepam [periplasm]

243. L-arabinose diffusion extracellular to periplasm (ARAB_Ltex)
   L-arabinose [extracellular space] <-> L-arabinose [periplasm]

244. L-arabinose transport via ABC system, periplasmatic (ARBabcpp), EC 3.6.3.17
   L-arabinose [periplasm] + ATP [cytosol] + H2O [cytosol] -> ADP [cytosol] + L-arabinose [cytosol] + H+ [cytosol] + phosphate [cytosol]

245. Arbutin diffusion extracellular to periplasm (ARBTtex)
   Arbutin [extracellular space] <-> Arbutin [periplasm]

246. arbutin transport via PEP:Pyr PTS, periplasmatic (ARBTptspp)
   Arbutin [periplasm] + Phosphoenolpyruvate [cytosol] -> Arbutin 6-phosphate [cytosol] + Pyruvate [cytosol]

247. L-arginine diffusion extracellular to periplasm (ARG_Ltex)
   L-arginine [extracellular space] <-> L-arginine [periplasm]

248. Y+Lat2 Utilized Transport, periplasmatic (r1667pp)
   L-arginine [periplasm] + Ornithine [cytosol] <-> L-arginine [cytosol] + Ornithine [periplasm]

249. ornithine transport via ABC system, periplasmatic (ORNabcpp), EC 3.6.3.21
   ATP [cytosol] + H2O [cytosol] + Ornithine [periplasm] -> ADP [cytosol] + H+ [cytosol] + Ornithine [cytosol] + phosphate [cytosol]

250. putrescine/ornithine antiporter, periplasmatic (PTRCORNt7pp)
   Ornithine [cytosol] + Putrescine [periplasm] <-> Ornithine [periplasm] + Putrescine [cytosol]

251. Ornithine diffusion extracellular to periplasm (ORNtex)
   Ornithine [extracellular space] <-> Ornithine [periplasm]

252. putrescine excretion (cytosol to extracellular), periplasmatic (PTRCtex2pp)
   Putrescine [cytosol] -> Putrescine [periplasm]

253. Putrescine-ABC transport, periplasmatic (PTRCabcpp), EC 3.6.3.31
   ATP [cytosol] + H2O [cytosol] + Putrescine [periplasm] -> ADP [cytosol] + H+ [cytosol] + phosphate [cytosol] + Putrescine [cytosol]

254. putrescine transport in via proton symport, periplasmatic (PTRCt2pp)
   H+ [periplasm] + Putrescine [periplasm] -> H+ [cytosol] + Putrescine [cytosol]

255. Putrescine diffusion extracellular to periplasm (PTRCtex)
   Putrescine [extracellular space] <-> Putrescine [periplasm]

256. L-asparagine diffusion extracellular to periplasm (ASN_Ltex)
   L-asparagine [extracellular space] <-> L-asparagine [periplasm]

257. L-asparagine reversible transport via proton symport, periplasmatic (ASNt2rpp)
   L-asparagine [periplasm] + H+ [periplasm] <-> L-asparagine [cytosol] + H+ [cytosol]

258. arsenite diffusion extracellular to periplasm (ASO3tex)
   arsenite [extracellular space] <-> arsenite [periplasm]

259. arsenite transport via diffusion, periplasmatic (ASO3tpp)
   arsenite [periplasm] <-> arsenite [cytosol]

260. arsenate diffusion extracellular to periplasm (ASO4tex)
   arsenate [extracellular space] <-> arsenate [periplasm]

261. Arsenate transport via permease, periplasmatic (ASO4tpp)
   arsenate [periplasm] <-> arsenate [cytosol]

262. L-aspartate diffusion extracellular to periplasm (ASP_Ltex)
   L-aspartate [extracellular space] <-> L-aspartate [periplasm]

263. L-aspartate transport via ABC system, periplasmatic (ASPabcpp), EC 3.6.3.21
   L-aspartate [periplasm] + ATP [cytosol] + H2O [cytosol] -> ADP [cytosol] + L-aspartate [cytosol] + H+ [cytosol] + phosphate [cytosol]

264. Aspartate transport via proton symport (2 H) irreversible, periplasmatic (ASPt2_2ipp)
   L-aspartate [periplasm] + 2 H+ [periplasm] -> L-aspartate [cytosol] + 2 H+ [cytosol]

265. L-asparate transport via proton symport (3 H), periplasmatic (ASPt2_3pp)
   L-aspartate [periplasm] + 3 H+ [periplasm] -> L-aspartate [cytosol] + 3 H+ [cytosol]

266. beta-glucuronidase reaction product export atorvastatin-acid, periplasmatic (ATVACIDtepp)
   atorvastatin-acid [cytosol] -> atorvastatin-acid [periplasm]

267. atorvastatin-acid diffusion extracellular to periplasm (ATVACIDtex)
   atorvastatin-acid [extracellular space] <-> atorvastatin-acid [periplasm]

268. atorvastatin-acyl-glucuronide / G2 diffusion extracellular to periplasm (ATVACYLGLUCtex)
   atorvastatin-acyl-glucuronide / G2 [extracellular space] <-> atorvastatin-acyl-glucuronide / G2 [periplasm]

269. Glucuronate transport in via proton symport atorvastatin-acyl-glucuronide / G2, periplasmatic (ATVACYLGLUCt2pp)
   atorvastatin-acyl-glucuronide / G2 [periplasm] + H+ [periplasm] -> atorvastatin-acyl-glucuronide / G2 [cytosol] + H+ [cytosol]

270. atorvastatin-ether-glucuronide -G1 diffusion extracellular to periplasm (ATVETHGLUCtex)
   atorvastatin-ether-glucuronide -G1 [extracellular space] <-> atorvastatin-ether-glucuronide -G1 [periplasm]

271. Glucuronate transport in via proton symport atorvastatin-ether-glucuronide -G1, periplasmatic (ATVETHGLUCt2pp)
   atorvastatin-ether-glucuronide -G1 [periplasm] + H+ [periplasm] -> atorvastatin-ether-glucuronide -G1 [cytosol] + H+ [cytosol]

272. atorvastatin-lactone-ether-glucuronide / G3 diffusion extracellular to periplasm (ATVLACGLUCtex)
   atorvastatin-lactone-ether-glucuronide / G3 [extracellular space] <-> atorvastatin-lactone-ether-glucuronide / G3 [periplasm]

273. Glucuronate transport in via proton symport atorvastatin-lactone-ether-glucuronide / G3, periplasmatic (ATVLACGLUCt2pp)
   atorvastatin-lactone-ether-glucuronide / G3 [periplasm] + H+ [periplasm] -> atorvastatin-lactone-ether-glucuronide / G3 [cytosol] + H+ [cytosol]

274. beta-glucuronidase reaction product export atorvastatin-lactone, periplasmatic (ATVLACtepp)
   atorvastatin-lactone [cytosol] -> atorvastatin-lactone [periplasm]

275. atorvastatin-lactone diffusion extracellular to periplasm (ATVLACtex)
   atorvastatin-lactone [extracellular space] <-> atorvastatin-lactone [periplasm]

276. Bis-(P-Hydroxy-Phenyl)-Pyridyl-2-Methane Glucuronide diffusion extracellular to periplasm (BHPM_GLCtex)
   Bis-(P-Hydroxy-Phenyl)-Pyridyl-2-Methane Glucuronide [extracellular space] <-> Bis-(P-Hydroxy-Phenyl)-Pyridyl-2-Methane Glucuronide [periplasm]

277. Glucuronate transport in via proton symport Bis-(P-Hydroxy-Phenyl)-Pyridyl-2-Methane Glucuronide, periplasmatic (BHPM_GLCt2pp)
   Bis-(P-Hydroxy-Phenyl)-Pyridyl-2-Methane Glucuronide [periplasm] + H+ [periplasm] -> Bis-(P-Hydroxy-Phenyl)-Pyridyl-2-Methane Glucuronide [cytosol] + H+ [cytosol]

278. beta-glucuronidase reaction product export (Bis-(P-Hydroxyphenyl)-Pyridyl-2-Methane, periplasmatic (BHPMtepp)
   (Bis-(P-Hydroxyphenyl)-Pyridyl-2-Methane [cytosol] -> (Bis-(P-Hydroxyphenyl)-Pyridyl-2-Methane [periplasm]

279. (Bis-(P-Hydroxyphenyl)-Pyridyl-2-Methane diffusion extracellular to periplasm (BHPMtex)
   (Bis-(P-Hydroxyphenyl)-Pyridyl-2-Methane [extracellular space] <-> (Bis-(P-Hydroxyphenyl)-Pyridyl-2-Methane [periplasm]

280. beta-glucuronidase reaction product export BILR 355, periplasmatic (BILR_355tepp)
   BILR 355 [cytosol] -> BILR 355 [periplasm]

281. BILR 355 diffusion extracellular to periplasm (BILR_355tex)
   BILR 355 [extracellular space] <-> BILR 355 [periplasm]

282. BILR M10 diffusion extracellular to periplasm (BILR_M10tex)
   BILR M10 [extracellular space] <-> BILR M10 [periplasm]

283. Glucuronate transport in via proton symport BILR M10, periplasmatic (BILR_M10t2pp)
   BILR M10 [periplasm] + H+ [periplasm] -> BILR M10 [cytosol] + H+ [cytosol]

284. BILR M12 diffusion extracellular to periplasm (BILR_M12tex)
   BILR M12 [extracellular space] <-> BILR M12 [periplasm]

285. Glucuronate transport in via proton symport BILR M12, periplasmatic (BILR_M12t2pp)
   BILR M12 [periplasm] + H+ [periplasm] -> BILR M12 [cytosol] + H+ [cytosol]

286. beta-glucuronidase reaction product export BILR M14, periplasmatic (BILR_M14tepp)
   BILR M14 [cytosol] -> BILR M14 [periplasm]

287. BILR M14 diffusion extracellular to periplasm (BILR_M14tex)
   BILR M14 [extracellular space] <-> BILR M14 [periplasm]

288. BILR M15 diffusion extracellular to periplasm (BILR_M15tex)
   BILR M15 [extracellular space] <-> BILR M15 [periplasm]

289. Glucuronate transport in via proton symport BILR M15, periplasmatic (BILR_M15t2pp)
   BILR M15 [periplasm] + H+ [periplasm] -> BILR M15 [cytosol] + H+ [cytosol]

290. BILR M16 diffusion extracellular to periplasm (BILR_M16tex)
   BILR M16 [extracellular space] <-> BILR M16 [periplasm]

291. Glucuronate transport in via proton symport BILR M16, periplasmatic (BILR_M16t2pp)
   BILR M16 [periplasm] + H+ [periplasm] -> BILR M16 [cytosol] + H+ [cytosol]

292. beta-glucuronidase reaction product export BILR M7, periplasmatic (BILR_M7tepp)
   BILR M7 [cytosol] -> BILR M7 [periplasm]

293. BILR M7 diffusion extracellular to periplasm (BILR_M7tex)
   BILR M7 [extracellular space] <-> BILR M7 [periplasm]

294. Bosentan Glucuronide diffusion extracellular to periplasm (BSN_GLCtex)
   Bosentan Glucuronide [extracellular space] <-> Bosentan Glucuronide [periplasm]

295. Glucuronate transport in via proton symport Bosentan Glucuronide, periplasmatic (BSN_GLCt2pp)
   Bosentan Glucuronide [periplasm] + H+ [periplasm] -> Bosentan Glucuronide [cytosol] + H+ [cytosol]

296. beta-glucuronidase reaction product export Bosentan, periplasmatic (BSNtepp)
   Bosentan [cytosol] -> Bosentan [periplasm]

297. Bosentan diffusion extracellular to periplasm (BSNtex)
   Bosentan [extracellular space] <-> Bosentan [periplasm]

298. Biotin diffusion extracellular to periplasm (BTNtex)
   Biotin [extracellular space] <-> Biotin [periplasm]

299. Biotin uptake via permease (reversible), periplasmatic (BTNT5rpp)
   Biotin [periplasm] <-> Biotin [cytosol]

300. butanesulfonate diffusion extracellular to periplasm (BUTSO3tex)
   butanesulfonate [extracellular space] <-> butanesulfonate [periplasm]

301. butanesulfonate transport via ABC system, periplasmatic (BUTSO3abcpp)
   ATP [cytosol] + butanesulfonate [periplasm] + H2O [cytosol] -> ADP [cytosol] + butanesulfonate [cytosol] + H+ [cytosol] + phosphate [cytosol]

302. Benzamide transport via proton symport, periplasm (BZAMt2rpp)
   Benzamide [periplasm] + H+ [periplasm] <-> Benzamide [cytosol] + H+ [cytosol]

303. Benzoic Acid Glucuronide diffusion extracellular to periplasm (BZ_GLCtex)
   Benzoic Acid Glucuronide [extracellular space] <-> Benzoic Acid Glucuronide [periplasm]

304. Glucuronate transport in via proton symport Benzoic Acid Glucuronide, periplasmatic (BZ_GLCt2pp)
   Benzoic Acid Glucuronide [periplasm] + H+ [periplasm] -> Benzoic Acid Glucuronide [cytosol] + H+ [cytosol]

305. beta-glucuronidase reaction product export Benzoate, periplasmatic (BZtepp)
   benzoate [cytosol] -> benzoate [periplasm]

306. benzoate diffusion extracellular to periplasm (BZtex)
   benzoate [extracellular space] <-> benzoate [periplasm]

307. chenodeoxycholate diffusion extracellular to periplasm (C02528tex)
   chenodeoxycholate [extracellular space] <-> chenodeoxycholate [periplasm]

308. Bile acid transport, chenodeoxycholate, periplasmatic (BIACt2pp)
   chenodeoxycholate [periplasm] + H+ [periplasm] <-> chenodeoxycholate [cytosol] + H+ [cytosol]

309. calcium(2+) diffusion extracellular to periplasm (CA2tex), EC 3.6.3.8
   calcium(2+) [extracellular space] <-> calcium(2+) [periplasm]

310. Calcium transport via proton antiport, irreversible, periplasmatic (CAt4ipp)
   calcium(2+) [periplasm] + H+ [cytosol] -> calcium(2+) [cytosol] + H+ [periplasm]

311. S-carboxy ibuprofen glucuronide diffusion extracellular to periplasm (CARIBUPGLU_Stex)
   S-carboxy ibuprofen glucuronide [extracellular space] <-> S-carboxy ibuprofen glucuronide [periplasm]

312. Glucuronate transport in via proton symport (in),S-carboxy ibuprofen glucuronide, periplasmatic (CARIBUPGLU_St2pp)
   S-carboxy ibuprofen glucuronide [periplasm] + H+ [periplasm] -> S-carboxy ibuprofen glucuronide [cytosol] + H+ [cytosol]

313. beta-glucuronidase reaction product export,S-carboxy ibuprofen, periplasmatic (CARIBUP_Stepp)
   S-carboxy ibuprofen [cytosol] -> S-carboxy ibuprofen [periplasm]

314. S-carboxy ibuprofen diffusion extracellular to periplasm (CARIBUP_Stex)
   S-carboxy ibuprofen [extracellular space] <-> S-carboxy ibuprofen [periplasm]

315. Cob(I)alamin diffusion extracellular to periplasm (CBL1tex)
   Cob(I)alamin [extracellular space] <-> Cob(I)alamin [periplasm]

316. Cob(1)alamin transport via ABC system, periplasmatic (CBL1abcpp), EC 3.6.3.33
   ATP [cytosol] + Cob(I)alamin [periplasm] + H2O [cytosol] -> ADP [cytosol] + Cob(I)alamin [cytosol] + H+ [cytosol] + phosphate [cytosol]

317. Cobalamin secretion, periplasmatic (CBl1tepp)
   Cob(I)alamin [cytosol] -> Cob(I)alamin [periplasm]

318. Cob(II)alamin diffusion extracellular to periplasm (CBL2tex)
   Cob(II)alamin [extracellular space] <-> Cob(II)alamin [periplasm]

319. Cob(II)alamin transport via ABC system, periplasmatic (CBL2abcpp)
   ATP [cytosol] + Cob(II)alamin [periplasm] + H2O [cytosol] -> ADP [cytosol] + Cob(II)alamin [cytosol] + H+ [cytosol] + phosphate [cytosol]

320. Carbamazepine Glucuronide diffusion extracellular to periplasm (CBZ_GLCtex)
   Carbamazepine Glucuronide [extracellular space] <-> Carbamazepine Glucuronide [periplasm]

321. Glucuronate transport in via proton symport Carbamazepine Glucuronide, periplasmatic (CBZ_GLCt2pp)
   Carbamazepine Glucuronide [periplasm] + H+ [periplasm] -> Carbamazepine Glucuronide [cytosol] + H+ [cytosol]

322. beta-glucuronidase reaction product export Carbamazepine, periplasmatic (CBZtepp)
   Carbamazepine [cytosol] -> Carbamazepine [periplasm]

323. Carbamazepine diffusion extracellular to periplasm (CBZtex)
   Carbamazepine [extracellular space] <-> Carbamazepine [periplasm]

324. cadmium transport out via ABC system, periplasmatic (CD2abc1pp)
   ATP [cytosol] + Cadmium [cytosol] + H2O [cytosol] -> ADP [cytosol] + Cadmium [periplasm] + H+ [cytosol] + phosphate [cytosol]

325. Cadmium diffusion extracellular to periplasm (CD2tex)
   Cadmium [extracellular space] <-> Cadmium [periplasm]

326. CD6168 Glucuronide diffusion extracellular to periplasm (CD6168_GLCtex)
   CD6168 Glucuronide [extracellular space] <-> CD6168 Glucuronide [periplasm]

327. Glucuronate transport in via proton symport CD6168 Glucuronide, periplasmatic (CD6168_GLCt2pp)
   CD6168 Glucuronide [periplasm] + H+ [periplasm] -> CD6168 Glucuronide [cytosol] + H+ [cytosol]

328. beta-glucuronidase reaction product export CD6168, periplasmatic (CD6168tepp)
   CD6168 [cytosol] -> CD6168 [periplasm]

329. CD6168 diffusion extracellular to periplasm (CD6168tex)
   CD6168 [extracellular space] <-> CD6168 [periplasm]

330. cellobiose diffusion extracellular to periplasm (CELLBtex)
   cellobiose [extracellular space] <-> cellobiose [periplasm]

331. cellobiose transport via PEPPyr PTS, periplasmatic (CELBptspp)
   cellobiose [periplasm] + Phosphoenolpyruvate [cytosol] -> 6-Phospho-beta-D-glucosyl-(1,4)-D-glucose [cytosol] + Pyruvate [cytosol]

332. L-cysteinylglycine diffusion extracellular to periplasm (CGLYtex)
   L-cysteinylglycine [extracellular space] <-> L-cysteinylglycine [periplasm]

333. L-cysteinylglycine transport via ABC system, periplasmatic (CGLYabcpp)
   ATP [cytosol] + L-cysteinylglycine [periplasm] + H2O [cytosol] -> ADP [cytosol] + L-cysteinylglycine [cytosol] + H+ [cytosol] + phosphate [cytosol]

334. Chloramphenicol 3-Glucuronide diffusion extracellular to periplasm (CHLPHNCL_GLCtex)
   Chloramphenicol 3-Glucuronide [extracellular space] <-> Chloramphenicol 3-Glucuronide [periplasm]

335. Glucuronate transport in via proton symport Chloramphenicol 3-Glucuronide, periplasmatic (CHLPHNCL_GLCt2pp)
   Chloramphenicol 3-Glucuronide [periplasm] + H+ [periplasm] -> Chloramphenicol 3-Glucuronide [cytosol] + H+ [cytosol]

336. beta-glucuronidase reaction product export Chloramphenicol, periplasmatic (CHLPHNCLtepp)
   Chloramphenicol [cytosol] -> Chloramphenicol [periplasm]

337. Chloramphenicol diffusion extracellular to periplasm (CHLPHNCLtex)
   Chloramphenicol [extracellular space] <-> Chloramphenicol [periplasm]

338. Cholate diffusion extracellular to periplasm (CHOLATEtex)
   Cholate [extracellular space] <-> Cholate [periplasm]

339. Bile acid transport, cholate, periplasmatic (BIACt1pp)
   Cholate [periplasm] + H+ [periplasm] <-> Cholate [cytosol] + H+ [cytosol]

340. Choline diffusion extracellular to periplasm (CHOLtex)
   Choline [extracellular space] <-> Choline [periplasm]

341. choline transport via proton symport, reversible, periplasmatic (CHLt2rpp)
   Choline [periplasm] + H+ [periplasm] <-> Choline [cytosol] + H+ [cytosol]

342. Citrate diffusion extracellular to periplasm (CITtex)
   Citrate [extracellular space] <-> Citrate [periplasm]

343. Citrate transport via succinate antiport, periplasmatic (CITt7pp)
   Citrate [periplasm] + Succinate [cytosol] <-> Citrate [cytosol] + Succinate [periplasm]

344. succinate transport via proton symport (2 H), periplasmatic (SUCCt2_2pp)
   2 H+ [periplasm] + Succinate [periplasm] -> 2 H+ [cytosol] + Succinate [cytosol]

345. Succinate transport via diffusion, periplasmatic (SUCCtpp)
   Succinate [cytosol] <-> Succinate [periplasm]

346. Succintate transport via proton symport (3 H), periplasmatic (SUCCt2_3pp)
   3 H+ [periplasm] + Succinate [periplasm] -> 3 H+ [cytosol] + Succinate [cytosol]

347. Succinate diffusion extracellular to periplasm (SUCCtex)
   Succinate [extracellular space] <-> Succinate [periplasm]

348. Carboxycelecoxib Glucuronide diffusion extracellular to periplasm (CLCXB_C_GLCtex)
   Carboxycelecoxib Glucuronide [extracellular space] <-> Carboxycelecoxib Glucuronide [periplasm]

349. Glucuronate transport in via proton symport Carboxycelecoxib Glucuronide, periplasmatic (CLCXB_C_GLCt2pp)
   Carboxycelecoxib Glucuronide [periplasm] + H+ [periplasm] -> Carboxycelecoxib Glucuronide [cytosol] + H+ [cytosol]

350. beta-glucuronidase reaction product export Carboxycelecoxib, periplasmatic (CLCXB_Ctepp)
   Carboxycelecoxib [cytosol] -> Carboxycelecoxib [periplasm]

351. Carboxycelecoxib diffusion extracellular to periplasm (CLCXB_Ctex)
   Carboxycelecoxib [extracellular space] <-> Carboxycelecoxib [periplasm]

352. Celecoxib Glucuronide diffusion extracellular to periplasm (CLCXB_GLCtex)
   Celecoxib Glucuronide [extracellular space] <-> Celecoxib Glucuronide [periplasm]

353. Glucuronate transport in via proton symport Celecoxib Glucuronide, periplasmatic (CLCXB_GLCt2pp)
   Celecoxib Glucuronide [periplasm] + H+ [periplasm] -> Celecoxib Glucuronide [cytosol] + H+ [cytosol]

354. beta-glucuronidase reaction product export Celecoxib, periplasmatic (CLCXBtepp)
   Celecoxib [cytosol] -> Celecoxib [periplasm]

355. Celecoxib diffusion extracellular to periplasm (CLCXBtex)
   Celecoxib [extracellular space] <-> Celecoxib [periplasm]

356. beta-glucuronidase reaction product export Clopidogrel Carboxylic Acid, periplasmatic (CLOBI_Ctepp)
   Clopidogrel Carboxylic Acid [cytosol] -> Clopidogrel Carboxylic Acid [periplasm]

357. Clopidogrel Carboxylic Acid diffusion extracellular to periplasm (CLOBI_Ctex)
   Clopidogrel Carboxylic Acid [extracellular space] <-> Clopidogrel Carboxylic Acid [periplasm]

358. Clopidogrel Acyl-Beta-D-Glucuronide diffusion extracellular to periplasm (CLOBI_GLCtex)
   Clopidogrel Acyl-Beta-D-Glucuronide [extracellular space] <-> Clopidogrel Acyl-Beta-D-Glucuronide [periplasm]

359. Glucuronate transport in via proton symport Clopidogrel Acyl-Beta-D-Glucuronide, periplasmatic (CLOBI_GLCt2pp)
   Clopidogrel Acyl-Beta-D-Glucuronide [periplasm] + H+ [periplasm] -> Clopidogrel Acyl-Beta-D-Glucuronide [cytosol] + H+ [cytosol]

360. Chloride diffusion extracellular to periplasm (CLtex)
   Chloride [extracellular space] <-> Chloride [periplasm]

361. Major Facilitator(MFS) TCDB:2.A.1.14.6, periplasmatic (r2137pp)
   Chloride [periplasm] <-> Chloride [cytosol]

362. carbon dioxide diffusion extracellular to periplasm (CO2tex)
   CO2 [extracellular space] <-> CO2 [periplasm]

363. CO2 Transporter via Diffusion, periplasmatic (CO2tpp)
   CO2 [periplasm] <-> CO2 [cytosol]

364. Co2+ diffusion extracellular to periplasm (COBALT2tex)
   Co2+ [extracellular space] <-> Co2+ [periplasm]

365. cobalt transport in/out via permease (no H+), periplasmatic (COBALTt5pp)
   Co2+ [cytosol] <-> Co2+ [periplasm]

366. L-Carnitine diffusion extracellular to periplasm (CRNtex)
   L-Carnitine [extracellular space] <-> L-Carnitine [periplasm]

367. Carnitine/butyrobetaine antiporter, periplasmatic (CRNt7pp)
   L-Carnitine [periplasm] + gamma-butyrobetaine [cytosol] <-> L-Carnitine [cytosol] + gamma-butyrobetaine [periplasm]

368. gamma-butyrobetaine diffusion extracellular to periplasm (GBBTNtex)
   gamma-butyrobetaine [extracellular space] <-> gamma-butyrobetaine [periplasm]

369. beta-glucuronidase reaction product export cerivastatin-M1, periplasmatic (CRVSM1tepp)
   cerivastatin-M1 [cytosol] -> cerivastatin-M1 [periplasm]

370. cerivastatin-M1 diffusion extracellular to periplasm (CRVSM1tex)
   cerivastatin-M1 [extracellular space] <-> cerivastatin-M1 [periplasm]

371. beta-glucuronidase reaction product export cerivastatin-M23, periplasmatic (CRVSM23tepp)
   cerivastatin-M23 [cytosol] -> cerivastatin-M23 [periplasm]